Gut microbiome atlas model msp_0603c: Pantothenate and CoA biosynthesis
Organism: Selenomonas artemidis (metagenomic species pangenome msp_0603c)
11 reactions.
The model file names no subsystems; reactions are grouped by the subsystem or pathway that their identifiers have in BiGG, VMH, KEGG or MetaCyc, so a group may be only a fragment of its pathway.

reaction | equation | compartment | EC | gene rule | PMID
rxn00003: 2-Acetolactate pyruvate-lyase (carboxylating) | 2 Pyruvate + H+ -> CO2 + ALCTT | cytosol | 2.2.1.6, 4.1.3.18 | - | -
rxn02186: 2,3-Dihydroxy-3-methylbutanoate:NADP+ oxidoreductase (isomerizing) | NADPH + H+ + ALCTT -> NADP + 2,3-Dihydroxy-isovalerate | cytosol | 1.1.1.86 | - | -
rxn00898: 2,3-Dihydroxy-3-methylbutanoate hydro-lyase | 2,3-Dihydroxy-isovalerate -> H2O + 3-Methyl-2-oxobutanoate | cytosol | 4.2.1.9 | - | -
rxn02128: ATP:pantothenate 4'-phosphotransferase | ATP + Pantetheine -> ADP + Phosphopantetheine | cytosol | 2.7.1.33, 2.7.1.34 | - | -
rxn02175: ATP:pantetheine-4'-phosphate adenylyltransferase | ATP + Phosphopantetheine <-> PPi + Dephospho-CoA | cytosol | 2.7.7.3 | - | -
rxn00100: ATP:dephospho-CoA 3'-phosphotransferase | ATP + Dephospho-CoA -> ADP + CoA | cytosol | 2.7.1.24 | - | -
rxn03047: ATP:pantothenate 4'-phosphotransferase | ATP + N-Pantothenoylcysteine <-> ADP + (R)-4'-Phosphopantothenoyl-L-cysteine | cytosol | 2.7.1.33 | - | -
rxn02341: N-[(R)-4'-Phosphopantothenoyl]-L-cysteine carboxy-lyase | H+ + (R)-4'-Phosphopantothenoyl-L-cysteine -> CO2 + Phosphopantetheine | cytosol | 4.1.1.36 | - | -
rxn06023: CoA:apo-[acyl-carrier-protein] pantetheinephosphotransferase | CoA + apo-ACP -> Adenosine 3-5-bisphosphate + ACP | cytosol | 2.7.8.7 | - | -
rxn12510: ATP:pantothenate 4'-phosphotransferase | ATP + PAN -> ADP + 4-phosphopantothenate | cytosol | 2.7.1.33 | - | -
rxn09177: phosphopantothenate-cysteine ligase | CTP + L-Cysteine + 4-phosphopantothenate -> PPi + CMP + (R)-4'-Phosphopantothenoyl-L-cysteine | cytosol | 6.3.2.5 | - | -